TCA cycle VI (Helicobacter) in an organism or community that the file does not name
Subsystem of GCA_000012845.1 (dienerlab/2026_strain_course), a genome-scale metabolic model of an organism or community that the file does not name. It holds 28 reactions and 8 genes.

1. (S)-Malate:oxygen oxidoreductase, EC 1.1.5.4
   O2 + L-Malate → H2O2 + Oxaloacetate  (cytosol)

2. acetyl-CoA:oxaloacetate C-acetyltransferase (thioester-hydrolysing), EC 2.3.3.3, 2.3.3.16, 2.3.3.1
   H2O + Acetyl-CoA + Oxaloacetate → H+ + CoA + Citrate  (cytosol)

3. citrate hydroxymutase, EC 4.2.1.3
   Citrate ⇌ Isocitrate  (cytosol)
   Genes: CP000140_1_1092

4. Isocitrate:NADP+ oxidoreductase (decarboxylating), EC 1.1.1.42
   NADP + Isocitrate → CO2 + NADPH + 2-Oxoglutarate  (cytosol)
   Genes: CP000140_1_1093

5. 2-oxoglutarate synthase, EC 1.2.7.3
   CO2 + H+ + Succinyl-CoA + 2 Reducedferredoxin ⇌ 2-Oxoglutarate + CoA + 2 Oxidizedferredoxin  (cytosol)
   Genes: CP000140_1_2826 and CP000140_1_2827

6. Isocitrate:NADP+ oxidoreductase (decarboxylating), EC 1.1.1.42
   NADP + Isocitrate ⇌ H+ + NADPH + Oxalosuccinate  (cytosol)
   Genes: CP000140_1_1093

7. oxalosuccinate carboxy-lyase (2-oxoglutarate-forming), EC 1.1.1.42
   H+ + Oxalosuccinate → CO2 + 2-Oxoglutarate  (cytosol)
   Genes: CP000140_1_1093

8. Isocitrate:NADP+ oxidoreductase, EC 1.1.1.42
   NADP + D-threo-Isocitric acid ⇌ H+ + NADPH + Oxalosuccinate  (cytosol)
   Genes: CP000140_1_1093

9. Isocitrate:NADP+ oxidoreductase, EC 1.1.1.42
   NADP + D-erythro-Isocitric acid ⇌ H+ + NADPH + Oxalosuccinate  (cytosol)
   Genes: CP000140_1_1093

10. isocitrate hydro-lyase (cis-aconitate-forming), EC 4.2.1.3
   Isocitrate ⇌ H2O + cis-Aconitate  (cytosol)
   Genes: CP000140_1_1092

11. citrate hydro-lyase (cis-aconitate-forming), EC 4.2.1.3
   Citrate ⇌ H2O + cis-Aconitate  (cytosol)
   Genes: CP000140_1_1092

12. isocitrate hydro-lyase (cis-aconitate-forming), EC 4.2.1.3
   D-threo-Isocitric acid ⇌ H2O + cis-Aconitate  (cytosol)
   Genes: CP000140_1_1092

13. isocitrate hydro-lyase (cis-aconitate-forming), EC 4.2.1.3
   D-erythro-Isocitric acid ⇌ H2O + cis-Aconitate  (cytosol)
   Genes: CP000140_1_1092

14. citrate hydroxymutase, EC 4.2.1.3
   Citrate ⇌ D-threo-Isocitric acid  (cytosol)
   Genes: CP000140_1_1092

15. Isocitrate:NADP+ oxidoreductase (decarboxylating), EC 1.1.1.42
   NADP + D-threo-Isocitric acid → CO2 + NADPH + 2-Oxoglutarate  (cytosol)
   Genes: CP000140_1_1093

16. citrate hydroxymutase, EC 4.2.1.3
   Citrate ⇌ D-erythro-Isocitric acid  (cytosol)
   Genes: CP000140_1_1092

17. Isocitrate:NADP+ oxidoreductase (decarboxylating), EC 1.1.1.42
   NADP + D-erythro-Isocitric acid → CO2 + NADPH + 2-Oxoglutarate  (cytosol)
   Genes: CP000140_1_1093

18. (S)-malate hydro-lyase (fumarate-forming), EC 4.2.1.2
   L-Malate ⇌ H2O + Fumarate  (cytosol)
   Genes: CP000140_1_1681 or CP000140_1_2787 or CP000140_1_592

19. fumarate reductase, EC 1.3.5.1
   Fumarate + Menaquinol 8 → Succinate + Menaquinone 8  (cytosol)
   Genes: CP000140_1_3053

20. fumarate reductase complex (i.e. FRD, involved in anaerobic respiration, repressed in aerobic respiration), EC 1.3.5.1
   Succinate + Ubiquinone-8 → Fumarate + Ubiquinol-8  (cytosol)
   Genes: CP000140_1_3053

21. fumarate reductase, EC 1.3.5.1
   Fumarate + 2-Demethylmenaquinol 8 → Succinate + 2-Demethylmenaquinone 8  (cytosol)
   Genes: CP000140_1_3053

22. Succinic dehydrogenase, EC 1.3.5.1
   Succinate + Ubiquinone-6 → Fumarate + Ubiquinol-6  (cytosol)
   Genes: CP000140_1_3053

23. fumarate reductase, EC 1.3.5.1
   Fumarate + Menaquinol6 → Succinate + Menaquinone6  (cytosol)
   Genes: CP000140_1_3053

24. succinate dehydrogenase (menaquinol 7:0 proton), EC 1.3.5.1
   Fumarate [cytosol] + mql7 [extracellular space] ⇌ Succinate [cytosol] + Menaquinone 7 [extracellular space]
   Genes: CP000140_1_3053

25. MDH4, EC 1.1.5.4
   L-Malate + Menaquinone6 → Oxaloacetate + Menaquinol6  (cytosol)

26. succinate dehydrogenase (methylmenaquinol 7: 0proton), EC 1.3.5.1
   Fumarate [cytosol] + methymenaquinol 7 [extracellular space] → Succinate [cytosol] + methylmenaquinone 7 [extracellular space]
   Genes: CP000140_1_3053

27. Malate dehydrogenase (menaquinone 8 as acceptor), EC 1.1.5.4
   L-Malate + Menaquinone 8 → Oxaloacetate + Menaquinol 8  (cytosol)

28. FAD-dependent malate dehydrogenase, EC 1.1.5.4
   L-Malate + Ubiquinone-8 → Oxaloacetate + Ubiquinol-8  (cytosol)